Aliivibrio_sp_A26_bc70_testmultiplegenomes (TheMEMOLab/SalmonMicrobialGenomeAtlas_SMGA), a genome-scale metabolic model of an organism or community that the file does not name: subsystems with one or two reactions

Butanoate metabolism
- (S)-3-hydroxybutanoyl-CoA(4-) <-> (R)-3-hydroxybutanoyl-CoA(4-) in the cytosol. (S)-3-Hydroxybutanoyl-coa[c] 3-epimerase, encoded by Aliivibrio_sp._A26_bc70__testmultiplegenomes.RAST.CDS.883 or Aliivibrio_sp._A26_bc70__testmultiplegenomes.RAST.CDS.86.
- crotonoyl-CoA(4-) + H+ + NADH <-> Butanoyl-CoA + NAD+ in the cytosol. acyl-CoA dehydrogenase (butanoyl-CoA) (EC 1.3.1.44, 1.3.1.9, 1.3.99.2), encoded by Aliivibrio_sp._A26_bc70__testmultiplegenomes.RAST.CDS.1968.

Aminobenzoate degradation
- 4-nitrophenyl phosphate(2-) + H2O -> H+ + phosphate + 4-Hydroxynitrobenzene, p-Nitrophenol in the cytosol. 4-Nitrophenyl phosphate phosphohydrolase, encoded by Aliivibrio_sp._A26_bc70__testmultiplegenomes.RAST.CDS.1368 or Aliivibrio_sp._A26_bc70__testmultiplegenomes.RAST.CDS.1369 or Aliivibrio_sp._A26_bc70__testmultiplegenomes.RAST.CDS.1762.

Nucleotide sugar metabolism
- dTTP + D-Glucose 1-phosphate + H+ -> dTDP-glucose(2-) + Diphosphate in the cytosol. Glucose-1-Phosphate Thymidylyltransferase (EC 2.7.7.24), no gene assigned.
- dTDP-glucose(2-) -> dTDP-4-dehydro-6-deoxy-alpha-D-glucose(2-) + H2O in the cytosol. DTDPglucose 4, 6-Dehydratase (EC 4.2.1.46), no gene assigned.

Miscellaneous
- CO2 + H2O <-> H+ + Bicarbonate in the cytosol. Carboxylic Acid Dissociation, encoded by Aliivibrio_sp._A26_bc70__testmultiplegenomes.RAST.CDS.2475 or Aliivibrio_sp._A26_bc70__testmultiplegenomes.RAST.CDS.1047.

Biosynthesis of siderophore group nonribosomal peptides
- H2O + Isochorismate -> 2,3-Dihydro-2,3-dihydroxybenzoate + Pyruvate in the cytosol. isochorismatase (EC 3.3.2.1), encoded by Aliivibrio_sp._A26_bc70__testmultiplegenomes.RAST.CDS.3549 or Aliivibrio_sp._A26_bc70__testmultiplegenomes.RAST.CDS.3548 or Aliivibrio_sp._A26_bc70__testmultiplegenomes.RAST.CDS.2883 or Aliivibrio_sp._A26_bc70__testmultiplegenomes.RAST.CDS.3489.

Squalene and cholesterol synthesis
- Isopentenyl diphosphate <-> Dimethylallyl diphosphate in the cytosol. Isopentenyl-Diphosphate D-Isomerase (EC 5.3.3.2), encoded by Aliivibrio_sp._A26_bc70__testmultiplegenomes.RAST.CDS.3644 or Aliivibrio_sp._A26_bc70__testmultiplegenomes.RAST.CDS.528.

Histone phosphorylation
- H+ + Protein N-pros-phosphohistidine + L-Sorbose <-> Protein histidine + L-Sorbose 1-phosphate in the cytosol. Protein-N(pai)-phosphohistidine:sugar N(pai)-phosphotransferase, encoded by Aliivibrio_sp._A26_bc70__testmultiplegenomes.RAST.CDS.3230.
- galactitol + Protein N-pros-phosphohistidine -> Galactitol 1-phosphate + Protein histidine in the cytosol. Protein-N(pai)-phosphohistidine:sugar N(pai)-phosphotransferase, encoded by Aliivibrio_sp._A26_bc70__testmultiplegenomes.RAST.CDS.4229 or Aliivibrio_sp._A26_bc70__testmultiplegenomes.RAST.CDS.3227 or (Aliivibrio_sp._A26_bc70__testmultiplegenomes.RAST.CDS.3069 or Aliivibrio_sp._A26_bc70__testmultiplegenomes.RAST.CDS.3872).

Others
- NADP+ + Protein dithiol <-> H+ + NADPH + Protein disulfide in the cytosol. NADPH protein-disulfide oxidoreductase, encoded by Aliivibrio_sp._A26_bc70__testmultiplegenomes.RAST.CDS.330 or Aliivibrio_sp._A26_bc70__testmultiplegenomes.RAST.CDS.329.
- H2O + Peptide-L-methionine + Oxidized thioredoxin <-> Peptide-L-methionine (R)-S-oxide + Reduced thioredoxin in the cytosol. Peptide-methionine thioredoxin-disulfide S-oxidoreductase, encoded by Aliivibrio_sp._A26_bc70__testmultiplegenomes.RAST.CDS.2771 or Aliivibrio_sp._A26_bc70__testmultiplegenomes.RAST.CDS.2770 or Aliivibrio_sp._A26_bc70__testmultiplegenomes.RAST.CDS.1942.

Selenoamino acid metabolism
- ATP + H2O + selenomethionine -> phosphate + Diphosphate + Se-Adenosylselenomethionine in the cytosol. Selenomethionine Adenosyltransferase (EC 2.5.1.6), encoded by Aliivibrio_sp._A26_bc70__testmultiplegenomes.RAST.CDS.568.